RAW264_7_without metabolites (mabouelkheirdepauw/modelwithoutmetabolites): Reactions with no subsystem
Organism: Mus musculus
2 reactions.

reaction | equation | compartment | EC | gene rule | PMID
biomass | 0.396559 L-Alanine + 0.0114991 lysophosphatidic acid (homo sapiens) + 0.0486641 AMP + 0.325725 L-Arginine + 0.215408 L-Asparagine + 0.282759 L-Aspartate + 25.1735 ATP + 0.020931 Cholesterol + 0.0423732 CMP + 0.127154 L-Cysteine + 0.0036682 diacylglycerol (homo sapiens) + 0.0214953 dAMP + 0.0149374 dCMP + 0.0149374 dGMP + 0.0214953 dTMP + 0.280437 L-Glutamine + 0.424429 L-Glutamate + 0.366948 Glycine + 0.528028 glycogen; structure 2 (glycogenin-1;6-{7[1;4-Glc]; 4[1;4-Glc]}) + 0.0437109 GMP + 25.1735 H2O + 0.0134205 Hexadecanoate (n-C16:0) + 0.00338165 Hexadecenoate (n-C16:1) + 0.153863 L-Histidine + 0.259535 L-Isoleucine + 0.580614 L-Leucine + 0.351852 L-Lysine + 0.126574 L-Methionine + 0.00393147 octadecanoate (n-C18:0) + 0.00319809 octadecenoate (n-C18:1) + 0.00374169 phosphatidylinositol (homo sapiens) + 0.0315271 Phosphatidylcholine (homo sapiens) + 0.0211071 phosphatidylethanolamine (homo sapiens) + 0.00891802 phosphatidylglycerol (homo sapiens) + 0.214247 L-Phenylalanine + 0.346627 L-Proline + 0.00102465 phosphatidylserine (homo sapiens) + 0.476684 L-Serine + 0.00704971 sphingomyelin (homo sapiens) + 0.00274244 triacylglycerol (homo sapiens) + 0.303661 L-Threonine + 0.0696737 L-Tryptophan + 0.00113016 tetradecanoate (n-C14:0) + 0.156185 L-Tyrosine + 0.0460248 UMP + 0.347207 L-Valine → 25.1735 ADP + 25.1735 H+ + 25.1735 Phosphate | cytoplasm | - | - | -
NADPHOX | NADPH + 2 O2 → H+ + NADP+ + 2 Superoxide anion | cytoplasm | - | - | -